iRno_heart (BonnieDougherty/Cardiotoxicity): Pentose phosphate pathway
Organism: an organism or community that the file does not name
22 reactions and 28 genes.

1. RCR10286, EC 5.3.1.6
   ribose-5-phosphate ⇌ ribulose-5-phosphate  (endoplasmic reticulum)
   Genes: 362383
   Evidence: PMID 14690456, 14988808, 15234337, 2843500

2. RCR10468, EC 2.7.1.11
   ADP + sedoheptulose-1,7-bisphosphate ⇌ ATP + sedoheptulose-7-phosphate  (cytosol)
   Genes: 60416 or 25741 or 65152
   Evidence: PMID 4084320, 4272358

3. RCR11109, EC 2.7.1.11
   sedoheptulose-1,7-bisphosphate + UDP ⇌ sedoheptulose-7-phosphate + UTP  (cytosol)
   Genes: 60416 or 25741 or 65152
   Evidence: PMID 11945275

4. RCR14218, EC 2.2.1.1
   D-xylulose-5-phosphate + ribose-5-phosphate ⇌ GAP + sedoheptulose-7-phosphate  (cytosol)
   Genes: 64524 or 689374 or 290685
   Evidence: PMID 13385248, 2495942

5. RCR11105, EC 4.1.2.4
   2-deoxy-D-ribose-5-phosphate ⇌ acetaldehyde + GAP  (cytosol)
   Genes: 690945
   Evidence: PMID 4989681, 9226884

6. RCR14216, EC 2.2.1.1
   D-xylulose-5-phosphate + erythrose-4-phosphate ⇌ fructose-6-phosphate + GAP  (cytosol)
   Genes: 64524 or 689374 or 290685
   Evidence: PMID 234468, 2495942, 2843500, 3089282, 5141430, 7115375, 7154948, 9924800

7. RCR14219, EC 2.2.1.2
   GAP + sedoheptulose-7-phosphate ⇌ erythrose-4-phosphate + fructose-6-phosphate  (cytosol)
   Genes: 83688
   Evidence: PMID 8549825

8. RCR10470, EC 3.1.1.31
   glucono-1,5-lactone-6-phosphate + H2O → 6-phospho-D-gluconate  (cytosol)
   Genes: 298655 or 290636
   Evidence: PMID 3858849, 3932573, 6852020, 971315

9. RCR11107, EC 1.1.1.44
   6-phospho-D-gluconate + NADP+ → CO2 + H+ + NADPH + ribulose-5-phosphate  (cytosol)
   Genes: 100360180
   Evidence: PMID 12398160, 1504088, 15558954, 16756494, 2753047, 3943305, 6212636, 7194116, 7225115, 7623792

10. RCR11103, EC 5.3.1.6
   ribose-5-phosphate ⇌ ribulose-5-phosphate  (cytosol)
   Genes: 362383
   Evidence: PMID 14690456, 14988808, 15234337, 2843500

11. RCR14217, EC 5.1.3.1
   D-xylulose-5-phosphate ⇌ ribulose-5-phosphate  (cytosol)
   Genes: 501157
   Evidence: PMID 15234337, 234468, 2843500

12. RCR11108, EC 2.3.1.57
   6-phospho-D-gluconate + ADP ⇌ ATP + D-gluconic acid  (cytosol)
   Genes: 302642 or 360547
   Evidence: PMID 10978316

13. RCR10471, EC 5.4.2.7
   2-deoxy-D-ribose-1-phosphate ⇌ 2-deoxy-D-ribose-5-phosphate  (cytosol)
   Genes: 289632
   Evidence: PMID 3023765, 17804405, 6297594

14. RCR11101, EC 1.1.1.49
   glucono-1,5-lactone-6-phosphate + H+ + NADPH ⇌ glucose-6-phosphate + NADP+  (cytosol)
   Genes: 24377
   Evidence: PMID 15774558, 16756494, 2753047, 4169027

15. RCR11104, EC 5.4.2.2, 5.4.2.7
   ribose-1-phosphate ⇌ ribose-5-phosphate  (cytosol)
   Genes: 24645 or 289632
   Evidence: PMID 14953458, 3023765, 5769188, 8050998

16. RCR11102, EC 2.7.1.15
   ADP + ribose-5-phosphate ⇌ ATP + ribose  (cytosol)
   Genes: 362704 or 362706
   Evidence: PMID 13295274, 17618002

17. RCR11110, EC 1.2.1.5
   H+ + NADH + ribose ⇌ NAD+ + ribitol  (cytosol)
   Genes: 25375 or 266603 or 309147 or 688778
   Evidence: PMID 15234337

18. RCR14215, EC 2.7.6.1
   ATP + ribose-5-phosphate → AMP + PRPP  (cytosol)
   Genes: 24689 or 29562 or 298954 or 314140
   Evidence: PMID 11101685, 7572345

19. RCR10469, EC 3.1.1.31
   glucono-1,5-lactone-6-phosphate + H2O → 6-phospho-D-gluconate  (endoplasmic reticulum)
   Genes: 298655 or 290636
   Evidence: PMID 3858849, 3932573, 6852020, 971315

20. RCR11106, EC 1.1.1.44
   6-phospho-D-gluconate + NADP+ → CO2 + H+ + NADPH + ribulose-5-phosphate  (endoplasmic reticulum)
   Genes: 100360180
   Evidence: PMID 12398160, 1504088, 15558954, 16756494, 2753047, 3943305, 6212636, 7194116, 7225115, 7623792

21. RCR11100, EC 1.1.1.49
   glucose-6-phosphate + NADP+ → glucono-1,5-lactone-6-phosphate + H+ + NADPH  (endoplasmic reticulum)
   Genes: 24377
   Evidence: PMID 15774558, 16756494, 2753047, 4169027, 10349511, 12831846, 2156506

22. RCR14222, EC 3.1.1.31
   glucono-1,5-lactone-6-phosphate + H+ + NADH ⇌ glucose-6-phosphate + NAD+  (endoplasmic reticulum)
   Genes: 298655 or 290636
   Evidence: PMID 10349511, 12831846, 2156506